Pyruvate metabolism in Limosilactobacillus ingluviei
Subsystem of Limosilactobacillus_ingluviei_MAG_02_testmultiplegenomes (TheMEMOLab/SalmonMicrobialGenomeAtlas_SMGA), a genome-scale metabolic model of Limosilactobacillus ingluviei. It holds 15 reactions and 15 genes.

1. acetaldehyde dehydrogenase (acetylating), EC 1.2.1.10
   Acetaldehyde + CoA + NAD+ <-> Acetyl-CoA + H+ + NADH  (cytosol)
   Genes: (Limosilactobacillus_ingluviei_MAG_02__testmultiplegenomes.RAST.CDS.942 or Limosilactobacillus_ingluviei_MAG_02__testmultiplegenomes.RAST.CDS.515 or Limosilactobacillus_ingluviei_MAG_02__testmultiplegenomes.RAST.CDS.870) or (Limosilactobacillus_ingluviei_MAG_02__testmultiplegenomes.RAST.CDS.870 or Limosilactobacillus_ingluviei_MAG_02__testmultiplegenomes.RAST.CDS.515)

2. Acetyl-CoA:carbon-dioxide ligase (ADP-forming)
   Acetyl-CoA + Carboxybiotin-carboxyl-carrier protein -> Holocarboxylase (biotin covalent bound to Lys residue of apoC) + Malonyl-CoA  (cytosol)
   Genes: Limosilactobacillus_ingluviei_MAG_02__testmultiplegenomes.RAST.CDS.17

3. phosphotransacetylase, EC 2.3.1.8
   Acetyl-CoA + phosphate <-> Acetyl phosphate + CoA  (cytosol)
   Genes: Limosilactobacillus_ingluviei_MAG_02__testmultiplegenomes.RAST.CDS.151

4. acetate kinase, EC 2.7.2.1, 2.7.2.15
   Acetate + ATP <-> Acetyl phosphate + ADP  (cytosol)
   Genes: Limosilactobacillus_ingluviei_MAG_02__testmultiplegenomes.RAST.CDS.246

5. alcohol dehydrogenase (glycerol), EC 1.1.1.21, 1.1.1.72
   D-Glyceraldehyde + H+ + NADH <-> Glycerol + NAD+  (cytosol)
   Genes: Limosilactobacillus_ingluviei_MAG_02__testmultiplegenomes.RAST.CDS.942 or Limosilactobacillus_ingluviei_MAG_02__testmultiplegenomes.RAST.CDS.870 or Limosilactobacillus_ingluviei_MAG_02__testmultiplegenomes.RAST.CDS.515

6. Alcohol Dehydrogenase (D-Lactaldehyde)
   (R)-lactaldehyde + NAD+ -> H+ + methylglyoxal + NADH  (cytosol)
   Genes: Limosilactobacillus_ingluviei_MAG_02__testmultiplegenomes.RAST.CDS.833 or Limosilactobacillus_ingluviei_MAG_02__testmultiplegenomes.RAST.CDS.833

7. Aldose Reductase (Methylglyoxal), EC 1.1.1, 1.1.1.-
   H+ + methylglyoxal + NADPH -> hydroxyacetone + NADP+  (cytosol)
   Genes: Limosilactobacillus_ingluviei_MAG_02__testmultiplegenomes.RAST.CDS.855

8. alcohol dehydrogenase (butanol), EC 1.1.1, 1.1.1.-
   butanol + NAD+ <-> Butanal + H+ + NADH  (cytosol)
   Genes: Limosilactobacillus_ingluviei_MAG_02__testmultiplegenomes.RAST.CDS.855

9. alcohol dehydrogenase Propanal
   H+ + NADH + Propanal <-> NAD+ + 1-Propanol  (cytosol)
   Genes: Limosilactobacillus_ingluviei_MAG_02__testmultiplegenomes.RAST.CDS.942 or Limosilactobacillus_ingluviei_MAG_02__testmultiplegenomes.RAST.CDS.515 or Limosilactobacillus_ingluviei_MAG_02__testmultiplegenomes.RAST.CDS.870

10. Dihydroxyacetone phosphotransferase, EC 2.7.1.121
   glycerone + Phosphoenolpyruvate -> Dihydroxyacetone phosphate + Pyruvate  (cytosol)
   Genes: Limosilactobacillus_ingluviei_MAG_02__testmultiplegenomes.RAST.CDS.1056

11. 2-aceto-2-hydroxybutanoate synthase, EC 2.2.1.6
   2-Oxobutanoate + H+ + Pyruvate -> (S)-2-Aceto-2-hydroxybutanoate + CO2  (cytosol)
   Genes: Limosilactobacillus_ingluviei_MAG_02__testmultiplegenomes.RAST.CDS.493 or Limosilactobacillus_ingluviei_MAG_02__testmultiplegenomes.RAST.CDS.1209

12. D-Lactate Dehydrogenase, EC 1.1.1.28
   D-lactate + NAD+ <-> H+ + NADH + Pyruvate  (cytosol)
   Genes: Limosilactobacillus_ingluviei_MAG_02__testmultiplegenomes.RAST.CDS.364

13. D-lactate dehydrogenase
   D-lactate + Ubiquinone-8 -> Pyruvate + Ubiquinol-8  (cytosol)
   Genes: Limosilactobacillus_ingluviei_MAG_02__testmultiplegenomes.RAST.CDS.364

14. L-Lactate dehydrogenase (ubiquinone), EC 1.1.2.3
   L-lactate + Ubiquinone-8 -> Pyruvate + Ubiquinol-8  (cytosol)
   Genes: Limosilactobacillus_ingluviei_MAG_02__testmultiplegenomes.RAST.CDS.1072 or Limosilactobacillus_ingluviei_MAG_02__testmultiplegenomes.RAST.CDS.315 or Limosilactobacillus_ingluviei_MAG_02__testmultiplegenomes.RAST.CDS.32

15. L-Lactate dehydrogenase (menaquinone), EC 1.1.2.3
   L-lactate + Menaquinone 8 -> Menaquinol 8 + Pyruvate  (cytosol)
   Genes: Limosilactobacillus_ingluviei_MAG_02__testmultiplegenomes.RAST.CDS.32 or Limosilactobacillus_ingluviei_MAG_02__testmultiplegenomes.RAST.CDS.315 or Limosilactobacillus_ingluviei_MAG_02__testmultiplegenomes.RAST.CDS.1072